Phosphatidylethanolamine Biosynthesis PE(20:4(5Z,8Z,11Z,14Z)/16:0) (PW133173)

Organism: Mus musculus
Category: Metabolic
Propagated by homology from PW016423

Description
Phosphatidylethanolamines (PE) are a class of phospholipids that incorporate a phosphoric acid headgroup into a diacylglycerol backbone. They are the second most abundant phospholipid in eukaryotic cell membranes, and contrary to phosphatidylcholine, it is concentrated with phosphatidylserine in the cell membrane's inner leaflet. In Homo sapiens, there exist two phosphatidylethanolamine biosynthesis pathways. In the visualization, all enzymes that are dark green in colour are membrane-localized. The first pathway synthesizes phosphatidylethanolamine from ethanolamine via the Kennedy pathway. First, the cytosol-localized enzyme choline/ethanolamine kinase catalyzes the conversion of choline into phosphocholine. Second, choline-phosphate cytidylyltransferase, localized to the endoplasmic reticulum membrane, catalyzes the conversion of phosphocholine to CDP-choline. Last, choline/ethanolaminephosphotransferase catalyzes phosphatidylcholine biosynthesis from CDP-choline. It requires either magnesium or manganese ions as cofactors. Phosphatidylethanolamine is also synthesized from phosphatidylserine at the mitochondrial inner membrane by phosphatidylserine decarboxylase. Phosphatidylserine, itself, is synthesized using a base-exchange reaction with phosphatidylcholine. This reaction is catalyzed by phosphatidylserine synthase which is located in the endoplasmic reticulum membrane.

Reactions among these elements
1. Ethanolamine + Adenosine triphosphate => O-Phosphoethanolamine + Adenosine diphosphate + Hydrogen Ion; catalyst: Choline/ethanolamine kinase (Chka)
2. Cytidine triphosphate + O-Phosphoethanolamine => Pyrophosphate + CDP-ethanolamine; catalyst: Ethanolamine-phosphate cytidylyltransferase (Pcyt2)
3. CDP-ethanolamine + DG(20:4(5Z,8Z,11Z,14Z)/16:0/0:0) => Cytidine monophosphate + PE(20:4(5Z,8Z,11Z,14Z)/16:0); catalyst: Choline/ethanolaminephosphotransferase
4. PC(20:4(5Z,8Z,11Z,14Z)/16:0) + L-Serine => Choline + PS(20:4(5Z,8Z,11Z,14Z)/16:0); catalyst: Phosphatidylserine synthase
5. PS(20:4(5Z,8Z,11Z,14Z)/16:0) => PE(20:4(5Z,8Z,11Z,14Z)/16:0) + Carbon dioxide; catalyst: Phosphatidylserine decarboxylase

Proteins
Ethanolamine-phosphate cytidylyltransferase (Pcyt2, Q922E4)

Metabolites
Adenosine diphosphate; Adenosine triphosphate; Carbon dioxide; CDP-ethanolamine; Choline; Cytidine monophosphate; Cytidine triphosphate; DG(20:4(5Z,8Z,11Z,14Z)/16:0/0:0); Ethanolamine; Hydrogen Ion; L-Serine; O-Phosphoethanolamine; PC(20:4(5Z,8Z,11Z,14Z)/16:0); PE(20:4(5Z,8Z,11Z,14Z)/16:0); Phosphatidylcholine; PS(20:4(5Z,8Z,11Z,14Z)/16:0); Pyrophosphate